Glycerophospholipid metabolism in Escherichia coli (part 2 of 3)
Subsystem of Escherichia_coli_str_K_12_substr_MG1655.mat&Lactobacillus_plantarum_JDM1.mat (Aruldoss-Immanuel/Community_model), a genome-scale metabolic model of Escherichia coli. It holds 389 reactions and 52 genes.

124. Lysophospholipase L2 (2-acylglycerophosphoglycerol, n-C14:0) (LPLIPAL2G140_org1)
   2-Acyl-sn-glycero-3-phosphoglycerol (n-C14:0) + H2O -> Glycerophosphoglycerol + H+ + tetradecanoate (n-C14:0)  (c org1)
   Genes: 511145.12.peg.3941_org1

125. Phospholipase A2 (phosphatidylglycerol, n-C14:0) (PLIPA2G140_org1)
   H2O + Phosphatidylglycerol (ditetradecanoyl, n-C14:0) -> 1-Acyl-sn-glycero-3-phosphoglycerol (n-C14:0) + H+ + tetradecanoate (n-C14:0)  (c org1)
   Genes: 511145.12.peg.3937_org1

126. Lysophospholipase L1 (2-acylglycerophosphoglycerol, n-C14:0) (LPLIPAL1G140_org1)
   1-Acyl-sn-glycero-3-phosphoglycerol (n-C14:0) + H2O -> Glycerophosphoglycerol + H+ + tetradecanoate (n-C14:0)  (c org1)
   Genes: 511145.12.peg.3941_org1

127. Phosphatidylglycerol synthase (n-C14:1) (PGSA141_org1)
   CDP-1,2-ditetradec-7-enoylglycerol + Glycerol 3-phosphate -> CMP + H+ + Phosphatidylglycerophosphate (ditetradec-7-enoyl, n-C14:1)  (c org1)
   Genes: 511145.12.peg.1471_org1 or 511145.12.peg.1993_org1

128. phosphatidylglycerol phosphate phosphatase (n-C14:1) (PGPP141_org1)
   H2O + Phosphatidylglycerophosphate (ditetradec-7-enoyl, n-C14:1) -> Phosphatidylglycerol (ditetradec-7-enoyl, n-C14:1) + phosphate  (c org1)
   Genes: 511145.12.peg.1329_org1 or 511145.12.peg.434_org1

129. Phospholipase A1 (phosphatidylglycerol, n-C14:1) (PLIPA1G141_org1)
   H2O + Phosphatidylglycerol (ditetradec-7-enoyl, n-C14:1) -> 2-Acyl-sn-glycero-3-phosphoglycerol (n-C14:1) + H+ + tetradecenoate (n-C14:1)  (c org1)
   Genes: 511145.12.peg.3937_org1

130. Lysophospholipase L2 (2-acylglycerophosphoglycerol, n-C14:1) (LPLIPAL2G141_org1)
   2-Acyl-sn-glycero-3-phosphoglycerol (n-C14:1) + H2O -> Glycerophosphoglycerol + H+ + tetradecenoate (n-C14:1)  (c org1)
   Genes: 511145.12.peg.3941_org1

131. Phospholipase A2 (phosphatidylglycerol, n-C14:1) (PLIPA2G141_org1)
   H2O + Phosphatidylglycerol (ditetradec-7-enoyl, n-C14:1) -> 1-Acyl-sn-glycero-3-phosphoglycerol (n-C14:1) + H+ + tetradecenoate (n-C14:1)  (c org1)
   Genes: 511145.12.peg.3937_org1

132. Lysophospholipase L1 (2-acylglycerophosphoglycerol, n-C14:1) (LPLIPAL1G141_org1)
   1-Acyl-sn-glycero-3-phosphoglycerol (n-C14:1) + H2O -> Glycerophosphoglycerol + H+ + tetradecenoate (n-C14:1)  (c org1)
   Genes: 511145.12.peg.3941_org1

133. Phosphatidylglycerol synthase (n-C16:0) (PGSA160_org1)
   CDP-1,2-dihexadecanoylglycerol + Glycerol 3-phosphate -> CMP + H+ + Phosphatidylglycerophosphate (dihexadecanoyl, n-C16:0)  (c org1)
   Genes: 511145.12.peg.1471_org1 or 511145.12.peg.1993_org1

134. phosphatidylglycerol phosphate phosphatase (n-C16:0) (PGPP160_org1)
   H2O + Phosphatidylglycerophosphate (dihexadecanoyl, n-C16:0) -> Phosphatidylglycerol (dihexadecanoyl, n-C16:0) + phosphate  (c org1)
   Genes: 511145.12.peg.1329_org1 or 511145.12.peg.434_org1

135. Phospholipase A1 (phosphatidylglycerol, n-C16:0) (PLIPA1G160_org1)
   H2O + Phosphatidylglycerol (dihexadecanoyl, n-C16:0) -> 2-Acyl-sn-glycero-3-phosphoglycerol (n-C16:0) + H+ + Hexadecanoate (n-C16:0)  (c org1)
   Genes: 511145.12.peg.3937_org1

136. Lysophospholipase L2 (2-acylglycerophosphoglycerol, n-C16:0) (LPLIPAL2G160_org1)
   2-Acyl-sn-glycero-3-phosphoglycerol (n-C16:0) + H2O -> Glycerophosphoglycerol + H+ + Hexadecanoate (n-C16:0)  (c org1)
   Genes: 511145.12.peg.3941_org1

137. Phospholipase A2 (phosphatidylglycerol, n-C16:0) (PLIPA2G160_org1)
   H2O + Phosphatidylglycerol (dihexadecanoyl, n-C16:0) -> 1-Acyl-sn-glycero-3-phosphoglycerol (n-C16:0) + H+ + Hexadecanoate (n-C16:0)  (c org1)
   Genes: 511145.12.peg.3937_org1

138. Lysophospholipase L1 (2-acylglycerophosphoglycerol, n-C16:0) (LPLIPAL1G160_org1)
   1-Acyl-sn-glycero-3-phosphoglycerol (n-C16:0) + H2O -> Glycerophosphoglycerol + H+ + Hexadecanoate (n-C16:0)  (c org1)
   Genes: 511145.12.peg.3941_org1

139. Phosphatidylglycerol synthase (n-C16:1) (PGSA161_org1)
   CDP-1,2-dihexadec-9-enoylglycerol + Glycerol 3-phosphate -> CMP + H+ + Phosphatidylglycerophosphate (dihexadec-9-enoyl, n-C16:1)  (c org1)
   Genes: 511145.12.peg.1471_org1 or 511145.12.peg.1993_org1

140. phosphatidylglycerol phosphate phosphatase (n-C16:1) (PGPP161_org1)
   H2O + Phosphatidylglycerophosphate (dihexadec-9-enoyl, n-C16:1) -> Phosphatidylglycerol (dihexadec-9-enoyl, n-C16:1) + phosphate  (c org1)
   Genes: 511145.12.peg.1329_org1 or 511145.12.peg.434_org1

141. Phospholipase A1 (phosphatidylglycerol, n-C16:1) (PLIPA1G161_org1)
   H2O + Phosphatidylglycerol (dihexadec-9-enoyl, n-C16:1) -> 2-Acyl-sn-glycero-3-phosphoglycerol (n-C16:1) + H+ + Hexadecenoate (n-C16:1)  (c org1)
   Genes: 511145.12.peg.3937_org1

142. Lysophospholipase L2 (2-acylglycerophosphoglycerol, n-C16:1) (LPLIPAL2G161_org1)
   2-Acyl-sn-glycero-3-phosphoglycerol (n-C16:1) + H2O -> Glycerophosphoglycerol + H+ + Hexadecenoate (n-C16:1)  (c org1)
   Genes: 511145.12.peg.3941_org1

143. Phospholipase A2 (phosphatidylglycerol, n-C16:1) (PLIPA2G161_org1)
   H2O + Phosphatidylglycerol (dihexadec-9-enoyl, n-C16:1) -> 1-Acyl-sn-glycero-3-phosphoglycerol (n-C16:1) + H+ + Hexadecenoate (n-C16:1)  (c org1)
   Genes: 511145.12.peg.3937_org1

144. Lysophospholipase L1 (2-acylglycerophosphoglycerol, n-C16:1) (LPLIPAL1G161_org1)
   1-Acyl-sn-glycero-3-phosphoglycerol (n-C16:1) + H2O -> Glycerophosphoglycerol + H+ + Hexadecenoate (n-C16:1)  (c org1)
   Genes: 511145.12.peg.3941_org1

145. Phosphatidylglycerol synthase (n-C18:0) (PGSA180_org1)
   CDP-1,2-dioctadecanoylglycerol + Glycerol 3-phosphate -> CMP + H+ + Phosphatidylglycerophosphate (dioctadecanoyl, n-C18:0)  (c org1)
   Genes: 511145.12.peg.1471_org1 or 511145.12.peg.1993_org1

146. phosphatidylglycerol phosphate phosphatase (n-C18:0) (PGPP180_org1)
   H2O + Phosphatidylglycerophosphate (dioctadecanoyl, n-C18:0) -> Phosphatidylglycerol (dioctadecanoyl, n-C18:0) + phosphate  (c org1)
   Genes: 511145.12.peg.1329_org1 or 511145.12.peg.434_org1

147. Phospholipase A1 (phosphatidylglycerol, n-C18:0) (PLIPA1G180_org1)
   H2O + Phosphatidylglycerol (dioctadecanoyl, n-C18:0) -> 2-Acyl-sn-glycero-3-phosphoglycerol (n-C18:0) + H+ + octadecanoate (n-C18:0)  (c org1)
   Genes: 511145.12.peg.3937_org1

148. Lysophospholipase L2 (2-acylglycerophosphoglycerol, n-C18:0) (LPLIPAL2G180_org1)
   2-Acyl-sn-glycero-3-phosphoglycerol (n-C18:0) + H2O -> Glycerophosphoglycerol + H+ + octadecanoate (n-C18:0)  (c org1)
   Genes: 511145.12.peg.3941_org1

149. Phospholipase A1 (phosphatidylethanolamine, n-C18:0), reversed (PLIPA1E180rev_org1)
   2-Acyl-sn-glycero-3-phosphoethanolamine (n-C18:0) + H+ + octadecanoate (n-C18:0) -> H2O + phosphatidylethanolamine (dioctadecanoyl, n-C18:0)  (c org1)
   Genes: 511145.12.peg.3937_org1

150. Phospholipase A2 (phosphatidylethanolamine, n-C18:0) (PLIPA2E180_org1)
   H2O + phosphatidylethanolamine (dioctadecanoyl, n-C18:0) -> 1-Acyl-sn-glycero-3-phosphoethanolamine (n-C18:0) + H+ + octadecanoate (n-C18:0)  (c org1)
   Genes: 511145.12.peg.3937_org1

151. Lysophospholipase L1 (2-acylglycerophosphoethanolamine, n-C18:0) (LPLIPAL1E180_org1)
   1-Acyl-sn-glycero-3-phosphoethanolamine (n-C18:0) + H2O -> sn-Glycero-3-phosphoethanolamine + H+ + octadecanoate (n-C18:0)  (c org1)
   Genes: 511145.12.peg.3941_org1

152. Glycerophosphodiester phosphodiesterase (Glycerophosphoethanolamine) (GPDDA2_org1)
   sn-Glycero-3-phosphoethanolamine + H2O -> etha + Glycerol 3-phosphate + H+  (c org1)
   Genes: 511145.12.peg.2328_org1 or 511145.12.peg.3546_org1

153. Phosphatidylglycerol synthase (n-C18:1) (PGSA181_org1)
   CDP-1,2-dioctadec-11-enoylglycerol + Glycerol 3-phosphate -> CMP + H+ + Phosphatidylglycerophosphate (dioctadec-11-enoyl, n-C18:1)  (c org1)
   Genes: 511145.12.peg.1471_org1 or 511145.12.peg.1993_org1

154. phosphatidylglycerol phosphate phosphatase (n-C18:1) (PGPP181_org1)
   H2O + Phosphatidylglycerophosphate (dioctadec-11-enoyl, n-C18:1) -> Phosphatidylglycerol (dioctadec-11-enoyl, n-C18:1) + phosphate  (c org1)
   Genes: 511145.12.peg.1329_org1 or 511145.12.peg.434_org1

155. Phospholipase A1 (phosphatidylglycerol, n-C18:1) (PLIPA1G181_org1)
   H2O + Phosphatidylglycerol (dioctadec-11-enoyl, n-C18:1) -> 2-Acyl-sn-glycero-3-phosphoglycerol (n-C18:1) + H+ + octadecenoate (n-C18:1)  (c org1)
   Genes: 511145.12.peg.3937_org1

156. Lysophospholipase L2 (2-acylglycerophosphoglycerol, n-C18:1) (LPLIPAL2G181_org1)
   2-Acyl-sn-glycero-3-phosphoglycerol (n-C18:1) + H2O -> Glycerophosphoglycerol + H+ + octadecenoate (n-C18:1)  (c org1)
   Genes: 511145.12.peg.3941_org1

157. Phospholipase A2 (phosphatidylglycerol, n-C18:1) (PLIPA2G181_org1)
   H2O + Phosphatidylglycerol (dioctadec-11-enoyl, n-C18:1) -> 1-Acyl-sn-glycero-3-phosphoglycerol (n-C18:1) + H+ + octadecenoate (n-C18:1)  (c org1)
   Genes: 511145.12.peg.3937_org1

158. Lysophospholipase L1 (2-acylglycerophosphoglycerol, n-C18:1) (LPLIPAL1G181_org1)
   1-Acyl-sn-glycero-3-phosphoglycerol (n-C18:1) + H2O -> Glycerophosphoglycerol + H+ + octadecenoate (n-C18:1)  (c org1)
   Genes: 511145.12.peg.3941_org1

159. Phospholipase A2 (phosphatidylglycerol, n-C18:0) (PLIPA2G180_org1)
   H2O + Phosphatidylglycerol (dioctadecanoyl, n-C18:0) -> 1-Acyl-sn-glycero-3-phosphoglycerol (n-C18:0) + H+ + octadecanoate (n-C18:0)  (c org1)
   Genes: 511145.12.peg.3937_org1

160. Lysophospholipase L1 (2-acylglycerophosphoglycerol, n-C18:0) (LPLIPAL1G180_org1)
   1-Acyl-sn-glycero-3-phosphoglycerol (n-C18:0) + H2O -> Glycerophosphoglycerol + H+ + octadecanoate (n-C18:0)  (c org1)
   Genes: 511145.12.peg.3941_org1

161. Phospholipase A2 (phosphatidylglycerol, n-C12:0) (PLIPA2G120_org1)
   H2O + Phosphatidylglycerol (didodecanoyl, n-C12:0) -> 1-Acyl-sn-glycero-3-phosphoglycerol (n-C12:0) + laurate + H+  (c org1)
   Genes: 511145.12.peg.3937_org1

162. Lysophospholipase L1 (2-acylglycerophosphoglycerol, n-C12:0) (LPLIPAL1G120_org1)
   1-Acyl-sn-glycero-3-phosphoglycerol (n-C12:0) + H2O -> laurate + Glycerophosphoglycerol + H+  (c org1)
   Genes: 511145.12.peg.3941_org1

163. anteisopentadecanoyl-CDPdiacylglycerol-serine O-phosphatidyltransferase (PSSAAI15_org1)
   CDP-1,2-dianteisopentadecanoylglycerol (12-methyl-tetradecanoyl, anteiso-C15) + L-serine -> CMP + H+ + Phosphatidylserine (12-methyl-tetradecanoyl, anteiso-C15)  (c org1)
   Genes: 511145.12.peg.2688_org1

164. anteisopentadecanoyl-phosphatidylserine decarboxylase (PSDAI15_org1)
   H+ + Phosphatidylserine (12-methyl-tetradecanoyl, anteiso-C15) -> CO2 + Phosphatidylethanolamine (12-methyl-tetradecanoyl, anteiso-C15)  (c org1)
   Genes: 511145.12.peg.4294_org1

165. Phospholipase A2 (phosphatidate, n-C18:1) (PLIPA2A181_org1)
   H2O + 1,2-dioctadec-11-enoyl-sn-glycerol 3-phosphate -> 1-octadec-11-enoyl-sn-glycerol 3-phosphate + H+ + octadecenoate (n-C18:1)  (c org1)
   Genes: 511145.12.peg.3937_org1

166. Lysophospholipase L1 (2-acylglycerophosphotidate, n-C18:1) (LPLIPAL1A181_org1)
   1-octadec-11-enoyl-sn-glycerol 3-phosphate + H2O -> Glycerol 3-phosphate + H+ + octadecenoate (n-C18:1)  (c org1)
   Genes: 511145.12.peg.3941_org1

167. Phosphatidylserine syntase (n-C18:1) (PSSA181_org1)
   CDP-1,2-dioctadec-11-enoylglycerol + L-serine -> CMP + H+ + phosphatidylserine (dioctadec-11-enoyl, n-C18:1)  (c org1)
   Genes: 511145.12.peg.2688_org1

168. Phosphatidylserine decarboxylase (n-C18:1) (PSD181_org1)
   H+ + phosphatidylserine (dioctadec-11-enoyl, n-C18:1) -> CO2 + phosphatidylethanolamine (dioctadec-11-enoyl, n-C18:1)  (c org1)
   Genes: 511145.12.peg.4294_org1

169. Phospholipase A1 (phosphatidylethanolamine, n-C18:1) (PLIPA1E181_org1)
   H2O + phosphatidylethanolamine (dioctadec-11-enoyl, n-C18:1) -> 2-Acyl-sn-glycero-3-phosphoethanolamine (n-C18:1) + H+ + octadecenoate (n-C18:1)  (c org1)
   Genes: 511145.12.peg.3937_org1

170. Lysophospholipase L2 (2-acylglycerophosphoethanolamine, n-C18:1) (LPLIPAL2E181_org1)
   2-Acyl-sn-glycero-3-phosphoethanolamine (n-C18:1) + H2O -> sn-Glycero-3-phosphoethanolamine + H+ + octadecenoate (n-C18:1)  (c org1)
   Genes: 511145.12.peg.3941_org1

171. Phospholipase A2 (phosphatidylethanolamine, n-C18:1) (PLIPA2E181_org1)
   H2O + phosphatidylethanolamine (dioctadec-11-enoyl, n-C18:1) -> 1-Acyl-sn-glycero-3-phosphoethanolamine (n-C18:1) + H+ + octadecenoate (n-C18:1)  (c org1)
   Genes: 511145.12.peg.3937_org1

172. Lysophospholipase L1 (2-acylglycerophosphoethanolamine, n-C18:1) (LPLIPAL1E181_org1)
   1-Acyl-sn-glycero-3-phosphoethanolamine (n-C18:1) + H2O -> sn-Glycero-3-phosphoethanolamine + H+ + octadecenoate (n-C18:1)  (c org1)
   Genes: 511145.12.peg.3941_org1

173. Phospholipase A2 (phosphatidate, n-C18:0) (PLIPA2A180_org1)
   H2O + 1,2-dioctadecanoyl-sn-glycerol 3-phosphate -> 1-octadecanoyl-sn-glycerol 3-phosphate + H+ + octadecanoate (n-C18:0)  (c org1)
   Genes: 511145.12.peg.3937_org1

174. 1-octadecanoyl-sn-glycerol 3-phosphate O-acyltransferase (n-C18:0) (AGPAT180_org1)
   1-octadecanoyl-sn-glycerol 3-phosphate + Octadecanoyl-ACP (n-C18:0ACP) -> acyl carrier protein + 1,2-dioctadecanoyl-sn-glycerol 3-phosphate  (c org1)
   Genes: 511145.12.peg.3112_org1

175. Lysophospholipase L1 (2-acylglycerophosphotidate, n-C18:0) (LPLIPAL1A180_org1)
   1-octadecanoyl-sn-glycerol 3-phosphate + H2O -> Glycerol 3-phosphate + H+ + octadecanoate (n-C18:0)  (c org1)
   Genes: 511145.12.peg.3941_org1

176. Phosphatidylserine syntase (n-C18:0) (PSSA180_org1)
   CDP-1,2-dioctadecanoylglycerol + L-serine -> CMP + H+ + phosphatidylserine (dioctadecanoyl, n-C18:0)  (c org1)
   Genes: 511145.12.peg.2688_org1

177. Phosphatidylserine decarboxylase (n-C18:0) (PSD180_org1)
   H+ + phosphatidylserine (dioctadecanoyl, n-C18:0) -> CO2 + phosphatidylethanolamine (dioctadecanoyl, n-C18:0)  (c org1)
   Genes: 511145.12.peg.4294_org1

178. Phospholipase A2 (phosphatidate, n-C16:1) (PLIPA2A161_org1)
   H2O + 1,2-dihexadec-9-enoyl-sn-glycerol 3-phosphate -> 1-hexadec-9-enoyl-sn-glycerol 3-phosphate + H+ + Hexadecenoate (n-C16:1)  (c org1)
   Genes: 511145.12.peg.3937_org1

179. Lysophospholipase L1 (2-acylglycerophosphotidate, n-C16:1) (LPLIPAL1A161_org1)
   1-hexadec-9-enoyl-sn-glycerol 3-phosphate + H2O -> Glycerol 3-phosphate + H+ + Hexadecenoate (n-C16:1)  (c org1)
   Genes: 511145.12.peg.3941_org1

180. Phosphatidylserine syntase (n-C16:1) (PSSA161_org1)
   CDP-1,2-dihexadec-9-enoylglycerol + L-serine -> CMP + H+ + phosphatidylserine (dihexadec-9-enoyl, n-C16:1)  (c org1)
   Genes: 511145.12.peg.2688_org1

181. Phosphatidylserine decarboxylase (n-C16:1) (PSD161_org1)
   H+ + phosphatidylserine (dihexadec-9-enoyl, n-C16:1) -> CO2 + phosphatidylethanolamine (dihexadec-9enoyl, n-C16:1)  (c org1)
   Genes: 511145.12.peg.4294_org1

182. Phospholipase A1 (phosphatidylethanolamine, n-C16:1) (PLIPA1E161_org1)
   H2O + phosphatidylethanolamine (dihexadec-9enoyl, n-C16:1) -> 2-Acyl-sn-glycero-3-phosphoethanolamine (n-C16:1) + H+ + Hexadecenoate (n-C16:1)  (c org1)
   Genes: 511145.12.peg.3937_org1

183. Lysophospholipase L2 (2-acylglycerophosphoethanolamine, n-C16:1) (LPLIPAL2E161_org1)
   2-Acyl-sn-glycero-3-phosphoethanolamine (n-C16:1) + H2O -> sn-Glycero-3-phosphoethanolamine + H+ + Hexadecenoate (n-C16:1)  (c org1)
   Genes: 511145.12.peg.3941_org1

184. Phospholipase A2 (phosphatidylethanolamine, n-C16:1) (PLIPA2E161_org1)
   H2O + phosphatidylethanolamine (dihexadec-9enoyl, n-C16:1) -> 1-Acyl-sn-glycero-3-phosphoethanolamine (n-C16:1) + H+ + Hexadecenoate (n-C16:1)  (c org1)
   Genes: 511145.12.peg.3937_org1

185. Lysophospholipase L1 (2-acylglycerophosphoethanolamine, n-C16:1) (LPLIPAL1E161_org1)
   1-Acyl-sn-glycero-3-phosphoethanolamine (n-C16:1) + H2O -> sn-Glycero-3-phosphoethanolamine + H+ + Hexadecenoate (n-C16:1)  (c org1)
   Genes: 511145.12.peg.3941_org1

186. Phospholipase A2 (phosphatidate, n-C16:0) (PLIPA2A160_org1)
   H2O + 1,2-dihexadecanoyl-sn-glycerol 3-phosphate -> 1-hexadecanoyl-sn-glycerol 3-phosphate + H+ + Hexadecanoate (n-C16:0)  (c org1)
   Genes: 511145.12.peg.3937_org1

187. 1-hexadecanoyl-sn-glycerol 3-phosphate O-acyltransferase (n-C16:0) (AGPAT160_org1)
   1-hexadecanoyl-sn-glycerol 3-phosphate + Palmitoyl-ACP (n-C16:0ACP) -> acyl carrier protein + 1,2-dihexadecanoyl-sn-glycerol 3-phosphate  (c org1)
   Genes: 511145.12.peg.3112_org1

188. Lysophospholipase L1 (2-acylglycerophosphotidate, n-C16:0) (LPLIPAL1A160_org1)
   1-hexadecanoyl-sn-glycerol 3-phosphate + H2O -> Glycerol 3-phosphate + H+ + Hexadecanoate (n-C16:0)  (c org1)
   Genes: 511145.12.peg.3941_org1

189. Phosphatidylserine syntase (n-C16:0) (PSSA160_org1)
   CDP-1,2-dihexadecanoylglycerol + L-serine -> CMP + H+ + phosphatidylserine (dihexadecanoyl, n-C16:0)  (c org1)
   Genes: 511145.12.peg.2688_org1

190. Phosphatidylserine decarboxylase (n-C16:0) (PSD160_org1)
   H+ + phosphatidylserine (dihexadecanoyl, n-C16:0) -> CO2 + phosphatidylethanolamine (dihexadecanoyl, n-C16:0)  (c org1)
   Genes: 511145.12.peg.4294_org1

191. Phospholipase A1 (phosphatidylethanolamine, n-C16:0) (PLIPA1E160_org1)
   H2O + phosphatidylethanolamine (dihexadecanoyl, n-C16:0) -> 2-Acyl-sn-glycero-3-phosphoethanolamine (n-C16:0) + H+ + Hexadecanoate (n-C16:0)  (c org1)
   Genes: 511145.12.peg.3937_org1

192. Lysophospholipase L2 (2-acylglycerophosphoethanolamine, n-C16:0) (LPLIPAL2E160_org1)
   2-Acyl-sn-glycero-3-phosphoethanolamine (n-C16:0) + H2O -> sn-Glycero-3-phosphoethanolamine + H+ + Hexadecanoate (n-C16:0)  (c org1)
   Genes: 511145.12.peg.3941_org1

193. Phospholipase A2 (phosphatidylethanolamine, n-C16:0) (PLIPA2E160_org1)
   H2O + phosphatidylethanolamine (dihexadecanoyl, n-C16:0) -> 1-Acyl-sn-glycero-3-phosphoethanolamine (n-C16:0) + H+ + Hexadecanoate (n-C16:0)  (c org1)
   Genes: 511145.12.peg.3937_org1

194. Lysophospholipase L1 (2-acylglycerophosphoethanolamine, n-C16:0) (LPLIPAL1E160_org1)
   1-Acyl-sn-glycero-3-phosphoethanolamine (n-C16:0) + H2O -> sn-Glycero-3-phosphoethanolamine + H+ + Hexadecanoate (n-C16:0)  (c org1)
   Genes: 511145.12.peg.3941_org1

195. Phospholipase A2 (phosphatidate, n-C14:1) (PLIPA2A141_org1)
   H2O + 1,2-ditetradec-7-enoyl-sn-glycerol 3-phosphate -> 1-tetradec-7-enoyl-sn-glycerol 3-phosphate + H+ + tetradecenoate (n-C14:1)  (c org1)
   Genes: 511145.12.peg.3937_org1

196. Lysophospholipase L1 (2-acylglycerophosphotidate, n-C14:1) (LPLIPAL1A141_org1)
   1-tetradec-7-enoyl-sn-glycerol 3-phosphate + H2O -> Glycerol 3-phosphate + H+ + tetradecenoate (n-C14:1)  (c org1)
   Genes: 511145.12.peg.3941_org1

197. Phosphatidylserine syntase (n-C14:1) (PSSA141_org1)
   CDP-1,2-ditetradec-7-enoylglycerol + L-serine -> CMP + H+ + phosphatidylserine (ditetradec-7-enoyl, n-C14:1)  (c org1)
   Genes: 511145.12.peg.2688_org1

198. Phosphatidylserine decarboxylase (n-C14:1) (PSD141_org1)
   H+ + phosphatidylserine (ditetradec-7-enoyl, n-C14:1) -> CO2 + phosphatidylethanolamine (ditetradec-7-enoyl, n-C14:1)  (c org1)
   Genes: 511145.12.peg.4294_org1

199. Phospholipase A1 (phosphatidylethanolamine, n-C14:1) (PLIPA1E141_org1)
   H2O + phosphatidylethanolamine (ditetradec-7-enoyl, n-C14:1) -> 2-Acyl-sn-glycero-3-phosphoethanolamine (n-C14:1) + H+ + tetradecenoate (n-C14:1)  (c org1)
   Genes: 511145.12.peg.3937_org1

200. Lysophospholipase L2 (2-acylglycerophosphoethanolamine, n-C14:1) (LPLIPAL2E141_org1)
   2-Acyl-sn-glycero-3-phosphoethanolamine (n-C14:1) + H2O -> sn-Glycero-3-phosphoethanolamine + H+ + tetradecenoate (n-C14:1)  (c org1)
   Genes: 511145.12.peg.3941_org1

201. Phospholipase A2 (phosphatidylethanolamine, n-C14:1) (PLIPA2E141_org1)
   H2O + phosphatidylethanolamine (ditetradec-7-enoyl, n-C14:1) -> 1-Acyl-sn-glycero-3-phosphoethanolamine (n-C14:1) + H+ + tetradecenoate (n-C14:1)  (c org1)
   Genes: 511145.12.peg.3937_org1

202. Lysophospholipase L1 (2-acylglycerophosphoethanolamine, n-C14:1) (LPLIPAL1E141_org1)
   1-Acyl-sn-glycero-3-phosphoethanolamine (n-C14:1) + H2O -> sn-Glycero-3-phosphoethanolamine + H+ + tetradecenoate (n-C14:1)  (c org1)
   Genes: 511145.12.peg.3941_org1

203. Phospholipase A2 (phosphatidate, n-C12:0) (PLIPA2A120_org1)
   H2O + 1,2-didodecanoyl-sn-glycerol 3-phosphate -> 1-acyl-sn-glycerol 3-phosphate(2-) + laurate + H+  (c org1)
   Genes: 511145.12.peg.3937_org1

204. Lysophospholipase L1 (2-acylglycerophosphotidate, n-C12:0) (LPLIPAL1A120_org1)
   1-acyl-sn-glycerol 3-phosphate(2-) + H2O -> laurate + Glycerol 3-phosphate + H+  (c org1)
   Genes: 511145.12.peg.3941_org1

205. Phosphatidylserine syntase (n-C12:0) (PSSA120_org1)
   CDP-1,2-didodecanoylglycerol + L-serine -> CMP + H+ + phosphatidylserine (didodecanoyl, n-C12:0)  (c org1)
   Genes: 511145.12.peg.2688_org1

206. Phosphatidylserine decarboxylase (n-C12:0) (PSD120_org1)
   H+ + phosphatidylserine (didodecanoyl, n-C12:0) -> CO2 + phosphatidylethanolamine (didodecanoyl, n-C12:0)  (c org1)
   Genes: 511145.12.peg.4294_org1

207. Phospholipase A1 (phosphatidylethanolamine, n-C12:0) (PLIPA1E120_org1)
   H2O + phosphatidylethanolamine (didodecanoyl, n-C12:0) -> 2-Acyl-sn-glycero-3-phosphoethanolamine (n-C12:0) + laurate + H+  (c org1)
   Genes: 511145.12.peg.3937_org1

208. Lysophospholipase L2 (2-acylglycerophosphoethanolamine, n-C12:0) (LPLIPAL2E120_org1)
   2-Acyl-sn-glycero-3-phosphoethanolamine (n-C12:0) + H2O -> laurate + sn-Glycero-3-phosphoethanolamine + H+  (c org1)
   Genes: 511145.12.peg.3941_org1

209. Phospholipase A2 (phosphatidylethanolamine, n-C12:0) (PLIPA2E120_org1)
   H2O + phosphatidylethanolamine (didodecanoyl, n-C12:0) -> 1-Acyl-sn-glycero-3-phosphoethanolamine (n-C12:0) + laurate + H+  (c org1)
   Genes: 511145.12.peg.3937_org1

210. Lysophospholipase L1 (2-acylglycerophosphoethanolamine, n-C12:0) (LPLIPAL1E120_org1)
   1-Acyl-sn-glycero-3-phosphoethanolamine (n-C12:0) + H2O -> laurate + sn-Glycero-3-phosphoethanolamine + H+  (c org1)
   Genes: 511145.12.peg.3941_org1

211. Phosphatidylserine syntase (n-C14:0) (PSSA140_org1)
   CDP-1,2-ditetradecanoylglycerol + L-serine -> CMP + H+ + phosphatidylserine (ditetradecanoyl, n-C14:0)  (c org1)
   Genes: 511145.12.peg.2688_org1

212. Phosphatidylserine decarboxylase (n-C14:0) (PSD140_org1)
   H+ + phosphatidylserine (ditetradecanoyl, n-C14:0) -> CO2 + phosphatidylethanolamine (ditetradecanoyl, n-C14:0)  (c org1)
   Genes: 511145.12.peg.4294_org1

213. Phospholipase A1 (phosphatidylethanolamine, n-C14:0) (PLIPA1E140_org1)
   H2O + phosphatidylethanolamine (ditetradecanoyl, n-C14:0) -> 2-Acyl-sn-glycero-3-phosphoethanolamine (n-C14:0) + H+ + tetradecanoate (n-C14:0)  (c org1)
   Genes: 511145.12.peg.3937_org1

214. Lysophospholipase L2 (2-acylglycerophosphoethanolamine, n-C14:0) (LPLIPAL2E140_org1)
   2-Acyl-sn-glycero-3-phosphoethanolamine (n-C14:0) + H2O -> sn-Glycero-3-phosphoethanolamine + H+ + tetradecanoate (n-C14:0)  (c org1)
   Genes: 511145.12.peg.3941_org1

215. Phospholipase A2 (phosphatidylethanolamine, n-C14:0) (PLIPA2E140_org1)
   H2O + phosphatidylethanolamine (ditetradecanoyl, n-C14:0) -> 1-Acyl-sn-glycero-3-phosphoethanolamine (n-C14:0) + H+ + tetradecanoate (n-C14:0)  (c org1)
   Genes: 511145.12.peg.3937_org1

216. Lysophospholipase L1 (2-acylglycerophosphoethanolamine, n-C14:0) (LPLIPAL1E140_org1)
   1-Acyl-sn-glycero-3-phosphoethanolamine (n-C14:0) + H2O -> sn-Glycero-3-phosphoethanolamine + H+ + tetradecanoate (n-C14:0)  (c org1)
   Genes: 511145.12.peg.3941_org1

217. diacylglycerol kinase (n-C12:0) (DAGK120_org1)
   1,2-Diacyl-sn-glycerol (didodecanoyl, n-C12:0) + ATP -> ADP + H+ + 1,2-didodecanoyl-sn-glycerol 3-phosphate  (c org1)
   Genes: 511145.12.peg.4159_org1

218. diacylglycerol kinase (n-C14:0) (DAGK140_org1)
   1,2-Diacyl-sn-glycerol (ditetradecanoyl, n-C14:0) + ATP -> ADP + H+ + 1,2-ditetradecanoyl-sn-glycerol 3-phosphate  (c org1)
   Genes: 511145.12.peg.4159_org1

219. diacylglycerol kinase (n-C14:1) (DAGK141_org1)
   1,2-Diacyl-sn-glycerol (ditetradec-7-enoyl, n-C14:1) + ATP -> ADP + H+ + 1,2-ditetradec-7-enoyl-sn-glycerol 3-phosphate  (c org1)
   Genes: 511145.12.peg.4159_org1

220. diacylglycerol kinase (n-C16:0) (DAGK160_org1)
   1,2-Diacyl-sn-glycerol (dihexadecanoyl, n-C16:0) + ATP -> ADP + H+ + 1,2-dihexadecanoyl-sn-glycerol 3-phosphate  (c org1)
   Genes: 511145.12.peg.4159_org1

221. diacylglycerol kinase (n-C16:1) (DAGK161_org1)
   1,2-Diacyl-sn-glycerol (dihexadec-9-enoyl, n-C16:1) + ATP -> ADP + H+ + 1,2-dihexadec-9-enoyl-sn-glycerol 3-phosphate  (c org1)
   Genes: 511145.12.peg.4159_org1

222. diacylglycerol kinase (n-C18:0) (DAGK180_org1)
   1,2-Diacyl-sn-glycerol (dioctadecanoyl, n-C18:0) + ATP -> ADP + H+ + 1,2-dioctadecanoyl-sn-glycerol 3-phosphate  (c org1)
   Genes: 511145.12.peg.4159_org1

223. diacylglycerol kinase (n-C18:1) (DAGK181_org1)
   1,2-Diacyl-sn-glycerol (dioctadec-11-enoyl, n-C18:1) + ATP -> ADP + H+ + 1,2-dioctadec-11-enoyl-sn-glycerol 3-phosphate  (c org1)
   Genes: 511145.12.peg.4159_org1

224. Glycerophosphodiester Phosphodiesterase (Glycerophosphocholine) (GPDDA1_org1)
   sn-Glycero-3-phosphocholine + H2O -> Choline + Glycerol 3-phosphate + H+  (c org1)
   Genes: 511145.12.peg.2328_org1 or 511145.12.peg.3546_org1

225. anteisoheptadecanoyl-Diacylglycerol kinase (IAHDGK_org1)
   1,2-Dianteisoheptadecanoyl-sn-glycerol + ATP -> ADP + H+ + 1,2-dianteisoheptadecanoyl-sn-glycerol 3-phosphate (14-methyl-hexadecanoyl, anteiso-C17)  (c org1)
   Genes: 511145.12.peg.4159_org1

226. anteisopentadecanoyl-Diacylglycerol kinase (IAPDGK_org1)
   1,2-Dianteisopentadecanoyl-sn-glycerol + ATP -> ADP + H+ + 1,2-dianteisopentadecanoyl-sn-glycerol 3-phosphate (12-methyl-tetradecanoyl, anteiso-C15)  (c org1)
   Genes: 511145.12.peg.4159_org1

227. isoheptadecanoyl-Diacylglycerol kinase (IHDGK_org1)
   1,2-Diisoheptadecanoyl-sn-glycerol + ATP -> ADP + H+ + 1,2-diisoheptadecanoyl-sn-glycerol 3-phosphate (15-methyl-hexadecanoyl, iso-C17)  (c org1)
   Genes: 511145.12.peg.4159_org1

228. isohexadecanoyl-Diacylglycerol kinase (IHXDGK_org1)
   1,2-Diisohexadecanoyl-sn-glycerol + ATP -> ADP + H+ + 1,2-diisohexadecanoyl-sn-glycerol 3-phosphate (14-methyl-pentadecanoyl, iso-C16)  (c org1)
   Genes: 511145.12.peg.4159_org1

229. isopentadecanoyl-Diacylglycerol kinase (IPDGK_org1)
   1,2-Diisopentadecanoyl-sn-glycerol + ATP -> ADP + H+ + 1,2-diisopentadecanoyl-sn-glycerol 3-phosphate (13-methyl-tetradecanoyl, iso-C15)  (c org1)
   Genes: 511145.12.peg.4159_org1

230. isotetradecanoyl-Diacylglycerol kinase (ITDGK_org1)
   1,2-Diisotetradecanoyl-sn-glycerol + ATP -> ADP + H+ + 1,2-diisotetradecanoyl-sn-glycerol 3-phosphate (12-methyl-tridecanoyl, iso-C14)  (c org1)
   Genes: 511145.12.peg.4159_org1

231. Lysophospholipase L2 (2-acylglycerophosphoethanolamine, n-C18:0) (LPLIPAL2E180_org1)
   2-Acyl-sn-glycero-3-phosphoethanolamine (n-C18:0) + H2O -> sn-Glycero-3-phosphoethanolamine + H+ + octadecanoate (n-C18:0)  (c org1)
   Genes: 511145.12.peg.3941_org1

232. 1,3-propanediol dehydrogenase, reversible (13PPDHr_org2)
   3-Hydroxypropanal + H+ + NADH <-> Propane-1,3-diol + NAD+  (c org2)
   Genes: 644042.15.peg.2517_org2

233. 14-methyl-hexa-decanoyl-ACP[acyl-carrier-protein] transferase (AIHPDCOATA_org2)
   14-methyl-hexa-decanoyl-ACP + CoA <-> acyl carrier protein + fa12coa,Anteiso-C17:0 CoA Anteisoheptadecanoyl-CoA  (c org2)
   Genes: 644042.15.peg.1441_org2

234. 2-methylbutanoyl-CoA[acyl-carrier-protein] transferase (2MBCOATA_org2)
   2-methylbutanoyl-CoA(4-) + acyl carrier protein <-> 2-methylbutanoyl-ACP,2-methylbutyryl-ACP + CoA  (c org2)
   Genes: 644042.15.peg.1441_org2

235. 12-methyl-tetra-decanoyl-ACP[acyl-carrier-protein] transferase (AIPDCOATA_org2)
   12-methyl-tetra-decanoyl-ACP + CoA <-> acyl carrier protein + fa4coa,Anteiso-C15:0 CoA Anteisopentadecanoyl-CoA  (c org2)
   Genes: 644042.15.peg.1441_org2

236. 2-methylpropionyl-CoA[acyl-carrier-protein] transferase (IBCOATA_org2)
   acyl carrier protein + isobutyryl-CoA(4-) <-> 2-methylpropionyl-ACP,isobutyryl-ACP + CoA  (c org2)
   Genes: 644042.15.peg.1441_org2

237. 14-methyl-pentadecanoyl-ACP[acyl-carrier-protein] transferase (IHDCOATA_org2)
   14-methyl-pentadecanoyl-ACP + CoA <-> acyl carrier protein + fa6coa,Iso-C16:0 CoA Isohexadecanoyl-CoA  (c org2)
   Genes: 644042.15.peg.1441_org2

238. 15-methyl-hexa-decanoyl-ACP[acyl-carrier-protein] transferase (IHPDCOATA_org2)
   15-methyl-hexa-decanoyl-ACP + CoA <-> acyl carrier protein + fa11coa, Iso-C17:0 CoA Isoheptadecanoyl-CoA  (c org2)
   Genes: 644042.15.peg.1441_org2

239. 13-methyl-tetra-decanoyl-ACP[acyl-carrier-protein] transferase (IPDCOATA_org2)
   13-methyl-tetra-decanoyl-ACP + CoA <-> acyl carrier protein + fa3coa,Iso-C15:0 CoA Isopentadecanoyl-CoA  (c org2)
   Genes: 644042.15.peg.1441_org2

240. 12-methyl-tridecanoyl-ACP[acyl-carrier-protein] transferase (ITDCOATA_org2)
   12-methyl-tridecanoyl-ACP + CoA <-> acyl carrier protein + fa1coa,Iso-C14:0 CoA Isotetradecanoyl-CoA  (c org2)
   Genes: 644042.15.peg.1441_org2

241. 3-methylbutanoyl-CoA[acyl-carrier-protein] transferase (IVCOATA_org2)
   acyl carrier protein + Isovaleryl-CoA <-> 3-methylbutanoyl-ACP,isovaleryl-ACP + CoA  (c org2)
   Genes: 644042.15.peg.1441_org2

242. hexadecanoyl-ACP[acyl-carrier-protein] transferase (PMTCOATA_org2)
   CoA + Palmitoyl-ACP (n-C16:0ACP) <-> acyl carrier protein + Palmitoyl-CoA (n-C16:0CoA)  (c org2)
   Genes: 644042.15.peg.1441_org2

243. stearyl-ACP[acyl-carrier-protein] transferase (STCOATA_org2)
   CoA + Octadecanoyl-ACP (n-C18:0ACP) <-> acyl carrier protein + Stearoyl-CoA (n-C18:0CoA)  (c org2)
   Genes: 644042.15.peg.1441_org2

244. tetradecanoyl-ACP[acyl-carrier-protein] transferase (TDCOATA_org2)
   CoA + Myristoyl-ACP (n-C14:0ACP) <-> acyl carrier protein + Tetradecanoyl-CoA (n-C14:0CoA)  (c org2)
   Genes: 644042.15.peg.1441_org2

245. myristoyl-1-acylglycerol-3-phosphate O-acyltransferase (ACOAAGPAT140_org2)
   1-tetradecanoyl-sn-glycerol 3-phosphate + Tetradecanoyl-CoA (n-C14:0CoA) -> CoA + 1,2-ditetradecanoyl-sn-glycerol 3-phosphate  (c org2)
   Genes: 644042.15.peg.1766_org2

246. CDP-diacylglycerol synthetase (n-C14:0) (DASYN140_org2)
   CTP + H+ + 1,2-ditetradecanoyl-sn-glycerol 3-phosphate -> CDP-1,2-ditetradecanoylglycerol + Diphosphate  (c org2)
   Genes: 644042.15.peg.1756_org2

247. Phosphatidylglycerol synthase (n-C14:0) (PGSA140_org2)
   CDP-1,2-ditetradecanoylglycerol + Glycerol 3-phosphate -> CMP + H+ + Phosphatidylglycerophosphate (ditetradecanoyl, n-C14:0)  (c org2)
   Genes: 644042.15.peg.1978_org2

248. stearoyl-1-acylglycerol-3-phosphate O-acyltransferase (ACOAAGPAT180_org2)
   1-octadecanoyl-sn-glycerol 3-phosphate + Stearoyl-CoA (n-C18:0CoA) -> CoA + 1,2-dioctadecanoyl-sn-glycerol 3-phosphate  (c org2)
   Genes: 644042.15.peg.1766_org2

249. CDP-diacylglycerol synthetase (n-C18:0) (DASYN180_org2)
   CTP + H+ + 1,2-dioctadecanoyl-sn-glycerol 3-phosphate -> CDP-1,2-dioctadecanoylglycerol + Diphosphate  (c org2)
   Genes: 644042.15.peg.1756_org2

250. Phosphatidylglycerol synthase (n-C18:0) (PGSA180_org2)
   CDP-1,2-dioctadecanoylglycerol + Glycerol 3-phosphate -> CMP + H+ + Phosphatidylglycerophosphate (dioctadecanoyl, n-C18:0)  (c org2)
   Genes: 644042.15.peg.1978_org2

251. phosphatidylglycerol phosphate phosphatase (n-C18:0) (PGPP180_org2)
   H2O + Phosphatidylglycerophosphate (dioctadecanoyl, n-C18:0) -> Phosphatidylglycerol (dioctadecanoyl, n-C18:0) + phosphate  (c org2)

252. stearoyl-cardiolipin synthase (CLPNS180_org2)
   2 Phosphatidylglycerol (dioctadecanoyl, n-C18:0) <-> cardiolipin (tetraoctadecanoyl, n-C18:0) + Glycerol  (c org2)
   Genes: 644042.15.peg.2720_org2

253. myristoyl-cardiolipin synthase (CLPNS140_org2)
   2 Phosphatidylglycerol (ditetradecanoyl, n-C14:0) <-> cardiolipin (tetratetradecanoyl, n-C14:0) + Glycerol  (c org2)
   Genes: 644042.15.peg.2720_org2

254. palmitoyl-cardiolipin synthase (CLPNS160_org2)
   2 Phosphatidylglycerol (dihexadecanoyl, n-C16:0) <-> cardiolipin (tetrahexadecanoyl, n-C16:0) + Glycerol  (c org2)
   Genes: 644042.15.peg.2720_org2

255. anteisopentadecanoyl-cardiolipin synthase (CLPNSAI15_org2)
   2 Phosphatidylglycerol (12-methyl-tetradecanoyl, anteiso-C15) <-> cardiolipin (12-methyl-tetradecanoyl, anteiso-C15) + Glycerol  (c org2)
   Genes: 644042.15.peg.2720_org2

256. anteisoheptadecanoyl-cardiolipin synthase (CLPNSAI17_org2)
   2 Phosphatidylglycerol (14-methyl-hexadecanoyl, anteiso-C17) <-> cardiolipin (14-methyl-hexadecanoyl, anteiso-C17) + Glycerol  (c org2)
   Genes: 644042.15.peg.2720_org2

257. isotetradecanoyl-cardiolipin synthase (CLPNSI14_org2)
   2 Phosphatidylglycerol (12-methyltridecanoyl, iso-C14) <-> cardiolipin (12-methyl-tridecanoyl, iso-C14) + Glycerol  (c org2)
   Genes: 644042.15.peg.2720_org2

258. isopentadecanoyl-cardiolipin synthase (CLPNSI15_org2)
   2 Phosphatidylglycerol (13-methyltetradecanoyl, iso-C15) <-> cardiolipin (13-methyl-tetradecanoyl, iso-C15) + Glycerol  (c org2)
   Genes: 644042.15.peg.2720_org2

259. isohexadecanoyl-cardiolipin synthase (CLPNSI16_org2)
   2 Phosphatidylglycerol (14-methylpentadecanoyl, iso-C16) <-> cardiolipin (14-methyl-pentadecanoyl, iso-C16) + Glycerol  (c org2)
   Genes: 644042.15.peg.2720_org2

260. isoheptadecanoyl-cardiolipin synthase (CLPNSI17_org2)
   2 Phosphatidylglycerol (15-methyl-hexadecanoyl, iso-C17) <-> cardiolipin (15-methyl-hexadecanoyl, iso-C17) + Glycerol  (c org2)
   Genes: 644042.15.peg.2720_org2